Transport in Komagataella pastoris
Subsystem of Pichia_pastoris (Ampholyt/ppa-yli-comparison), a genome-scale metabolic model of Komagataella pastoris. It holds 376 reactions.
The model file names no subsystems; reactions are grouped by the subsystem or pathway that their identifiers have in BiGG, VMH, KEGG or MetaCyc, so a group may be only a fragment of its pathway.

1. R00011
   H+ [extracellular space] + malL [extracellular space] <=> H+ [cytosol] + malL [cytosol]

2. R00012
   malL [cytosol] + Phosphate [mitochondrion] <=> malL [mitochondrion] + Phosphate [cytosol]

3. R00321
   Citrate [cytosol] + malL [mitochondrion] <=> Citrate [mitochondrion] + malL [cytosol]

4. R00323
   Citrate [cytosol] + Phosphoenolpyruvate [mitochondrion] <=> Citrate [mitochondrion] + Phosphoenolpyruvate [cytosol]

5. R00324
   Citrate [cytosol] + Isocitrate [mitochondrion] <=> Citrate [mitochondrion] + Isocitrate [cytosol]

6. R00325
   Citrate [cytosol] + Isocitrate [peroxisome] <=> Citrate [peroxisome] + Isocitrate [cytosol]

7. R00322
   Citrate [peroxisome] + malL [cytosol] <=> Citrate [cytosol] + malL [peroxisome]

8. R00799
   malL [peroxisome] + Oxaloacetate [cytosol] <=> malL [cytosol] + Oxaloacetate [peroxisome]

9. R00179
   2-Oxoglutarate [cytosol] + malL [extracellular space] <=> 2-Oxoglutarate [extracellular space] + malL [cytosol]

10. R00017
   dhorS [cytosol] + Ubiquinone 6 C39H58O4 [mitochondrion] <=> Orotate C5H3N2O4 [cytosol] + Ubiquinol 6 C39H60O4 [mitochondrion]

11. R00024
   star [extracellular space] <=> star [cytosol]

12. R00025
   Glycerol [extracellular space] <=> Glycerol [cytosol]

13. R00639
   Glycerol [extracellular space] + H+ [extracellular space] <=> Glycerol [cytosol] + H+ [cytosol]

14. R00026
   L-Carnitine [extracellular space] <=> L-Carnitine [cytosol]

15. R00338
   O Acetylcarnitine C9H17NO4 [cytosol] + L-Carnitine [mitochondrion] <=> O Acetylcarnitine C9H17NO4 [mitochondrion] + L-Carnitine [cytosol]

16. R00140
   O Acetylcarnitine C9H17NO4 [cytosol] <=> O Acetylcarnitine C9H17NO4 [mitochondrion]

17. R00339
   O Acetylcarnitine C9H17NO4 [peroxisome] + L-Carnitine [cytosol] <=> O Acetylcarnitine C9H17NO4 [cytosol] + L-Carnitine [peroxisome]

18. R00141
   O Acetylcarnitine C9H17NO4 [peroxisome] <=> O Acetylcarnitine C9H17NO4 [cytosol]

19. R00341
   L-Carnitine [cytosol] <=> L-Carnitine [peroxisome]

20. R00340
   L-Carnitine [mitochondrion] <=> L-Carnitine [cytosol]

21. R00027
   ADP C10H12N5O10P2 [mitochondrion] + 3 H+ [cytosol] + Phosphate [mitochondrion] <=> ATP C10H12N5O13P3 [mitochondrion] + 2 H+ [mitochondrion] + H2O [mitochondrion]

22. R00037
   a_2dda7p [cytosol] <=> a_2dda7p [mitochondrion]

23. R00038
   a_2dhp [cytosol] <=> a_2dhp [mitochondrion]

24. R00041
   a_2hb [extracellular space] + H+ [extracellular space] <=> a_2hb [cytosol] + H+ [cytosol]

25. R00048
   a_2mbald [cytosol] <=> a_2mbald [mitochondrion]

26. R00050
   a_2mbtoh [cytosol] <=> a_2mbtoh [mitochondrion]

27. R00052
   a_2mppal [cytosol] <=> a_2mppal [mitochondrion]

28. R00053
   a_2obut [cytosol] <=> a_2obut [mitochondrion]

29. R00054
   a_2oxoadp [mitochondrion] <=> a_2oxoadp [cytosol]

30. R00056
   a_2phetoh [mitochondrion] <=> a_2phetoh [cytosol]

31. R00059
   a_34hpp [cytosol] + H+ [cytosol] <=> a_34hpp [mitochondrion] + H+ [mitochondrion]

32. R00060
   a_34hpp [cytosol] + H+ [cytosol] <=> a_34hpp [peroxisome] + H+ [peroxisome]

33. R00062
   a_3c3hmp [cytosol] <=> a_3c3hmp [mitochondrion]

34. R00063
   a_3c4mop [cytosol] <=> a_3c4mop [mitochondrion]

35. R00065
   a_3dh5hpb [cytosol] <=> a_3dh5hpb [mitochondrion]

36. R00071
   a_3mbald [cytosol] <=> a_3mbald [mitochondrion]

37. R00073
   a_3mob [cytosol] <=> a_3mob [mitochondrion]

38. R00076
   a_3mop [cytosol] <=> a_3mop [mitochondrion]

39. R00077
   a_3ophb_5 [cytosol] <=> a_3ophb_5 [mitochondrion]

40. R00080
   a_4abut [cytosol] <=> a_4abut [mitochondrion]

41. R00081
   a_4abz [extracellular space] <=> a_4abz [cytosol]

42. R00082
   a_4abz [cytosol] <=> a_4abz [mitochondrion]

43. R00083
   a_4H2Oglt [cytosol] <=> a_4H2Oglt [mitochondrion]

44. R00084
   a_4H2Oglt [cytosol] <=> a_4H2Oglt [peroxisome]

45. R00087
   a_4hbz [cytosol] <=> a_4hbz [mitochondrion]

46. R00089
   a_4hproLT [cytosol] <=> a_4hproLT [mitochondrion]

47. R00092
   a_5aop [cytosol] <=> a_5aop [mitochondrion]

48. R00093
   a_6pgl [cytosol] <=> a_6pgl [endoplasmic reticulum]

49. R00094
   a_8aonn [extracellular space] + H+ [extracellular space] <=> a_8aonn [cytosol] + H+ [cytosol]

50. R00101
   L Arabinitol C5H12O5 [extracellular space] <=> L Arabinitol C5H12O5 [cytosol]

51. R00112
   Acetaldehyde [mitochondrion] <=> Acetaldehyde [cytosol]

52. R00115
   Acetyl-CoA [cytosol] <=> Acetyl-CoA [nucleus]

53. R00145
   Acetate [extracellular space] + H+ [extracellular space] <=> Acetate [cytosol] + H+ [cytosol]

54. R00146
   Acetate [cytosol] <=> Acetate [mitochondrion]

55. R00147
   Acetate [cytosol] <=> Acetate [peroxisome]

56. R00151
   Adenine [extracellular space] + H+ [extracellular space] <=> Adenine [cytosol] + H+ [cytosol]

57. R00152
   Adenine [cytosol] <=> Adenine [mitochondrion]

58. R00162
   Adenosine [extracellular space] + H+ [extracellular space] <=> Adenosine [cytosol] + H+ [cytosol]

59. R00171
   S-Adenosyl-L-homocysteine [cytosol] <=> S-Adenosyl-L-homocysteine [mitochondrion]

60. R00184
   alaL [extracellular space] + H+ [extracellular space] <=> alaL [cytosol] + H+ [cytosol]

61. R00187
   alaL [mitochondrion] <=> alaL [cytosol]

62. R00218
   Allantoin [extracellular space] <=> Allantoin [cytosol]

63. R00219
   Allantoate [extracellular space] <=> Allantoate [cytosol]

64. R00221
   S-Adenosyl-L-methionine [extracellular space] + H+ [extracellular space] <=> S-Adenosyl-L-methionine [cytosol] + H+ [cytosol]

65. R00222
   S-Adenosyl-L-methionine [cytosol] <=> S-Adenosyl-L-methionine [mitochondrion]

66. R00228
   AMP C10H12N5O7P [nucleus] <=> AMP C10H12N5O7P [cytosol]

67. R00236
   arabD [extracellular space] <=> arabD [cytosol]

68. R00237
   arabL [extracellular space] <=> arabL [cytosol]

69. R00243
   argL [extracellular space] + H+ [extracellular space] <=> argL [cytosol] + H+ [cytosol]

70. R00242
   argL [cytosol] + H+ [cytosol] <=> argL [mitochondrion] + H+ [mitochondrion]

71. R00244
   argL [cytosol] + H+ [vacuole] <=> argL [vacuole] + H+ [cytosol]

72. R00253
   asnL [extracellular space] + H+ [extracellular space] <=> asnL [cytosol] + H+ [cytosol]

73. R00252
   asnL [cytosol] + H+ [cytosol] <=> asnL [mitochondrion] + H+ [mitochondrion]

74. R00254
   asnL [cytosol] + H+ [vacuole] <=> asnL [vacuole] + H+ [cytosol]

75. R00255
   asnL [vacuole] + H+ [vacuole] <=> asnL [cytosol] + H+ [cytosol]

76. R00265
   aspL [extracellular space] + H+ [extracellular space] <=> aspL [cytosol] + H+ [cytosol]

77. R00259
   aspL [mitochondrion] + gluL [cytosol] <=> aspL [cytosol] + gluL [mitochondrion]

78. R00260
   aspL [cytosol] + gluL [peroxisome] <=> aspL [peroxisome] + gluL [cytosol]

79. R00626
   gluL [cytosol] + H+ [cytosol] <=> gluL [nucleus] + H+ [nucleus]

80. R00627
   gluL [extracellular space] + H+ [extracellular space] <=> gluL [cytosol] + H+ [cytosol]

81. R00628
   gluL [cytosol] + Hydroxide ion HO [mitochondrion] <=> gluL [mitochondrion] + Hydroxide ion HO [cytosol]

82. R00630
   gluL [cytosol] <=> gluL [mitochondrion]

83. R00981
   Hydroxide ion HO [mitochondrion] + Phosphate [cytosol] <=> Hydroxide ion HO [cytosol] + Phosphate [mitochondrion]

84. R00629
   gluL [vacuole] + H+ [vacuole] <=> gluL [cytosol] + H+ [cytosol]

85. R00262
   aspL [cytosol] + FAD [mitochondrion] <=> FADH2 [mitochondrion] + H+ [cytosol] + Iminoaspartate [cytosol]

86. R00263
   aspL [cytosol] + H+ [cytosol] <=> aspL [mitochondrion] + H+ [mitochondrion]

87. R00264
   aspL [cytosol] + H+ [cytosol] <=> aspL [nucleus] + H+ [nucleus]

88. R00266
   aspL [nucleus] <=> aspL [cytosol]

89. R00267
   aspL [vacuole] + H+ [vacuole] <=> aspL [cytosol] + H+ [cytosol]

90. R00274
   AMP C10H12N5O7P [peroxisome] + ATP C10H12N5O13P3 [cytosol] + H+ [peroxisome] <=> AMP C10H12N5O7P [cytosol] + ATP C10H12N5O13P3 [peroxisome] + H+ [cytosol]

91. R00281
   ATP C10H12N5O13P3 [cytosol] + H2O [cytosol] <=> ADP C10H12N5O10P2 [cytosol] + H+ [extracellular space] + Phosphate [cytosol]

92. R00282
   ADP C10H12N5O10P2 [Golgi apparatus] + 3 H+ [cytosol] + Phosphate [Golgi apparatus] <=> ATP C10H12N5O13P3 [Golgi apparatus] + 2 H+ [Golgi apparatus] + H2O [Golgi apparatus]

93. R00283
   ADP C10H12N5O10P2 [vacuole] + 3 H+ [cytosol] + Phosphate [vacuole] <=> ATP C10H12N5O13P3 [vacuole] + 2 H+ [vacuole] + H2O [vacuole]

94. R00284
   ADP C10H12N5O10P2 [cytosol] + ATP C10H12N5O13P3 [mitochondrion] + H+ [cytosol] <=> ADP C10H12N5O10P2 [mitochondrion] + ATP C10H12N5O13P3 [cytosol] + H+ [mitochondrion]

95. R00285
   ADP C10H12N5O10P2 [peroxisome] + ATP C10H12N5O13P3 [cytosol] + H+ [peroxisome] <=> ADP C10H12N5O10P2 [cytosol] + ATP C10H12N5O13P3 [peroxisome] + H+ [cytosol]

96. R00290
   Biotin [extracellular space] + H+ [extracellular space] <=> Biotin [cytosol] + H+ [cytosol]

97. R00306
   N-Carbamoyl-L-aspartate [nucleus] <=> N-Carbamoyl-L-aspartate [cytosol]

98. R00309
   Carbamoyl phosphate [cytosol] <=> Carbamoyl phosphate [nucleus]

99. R00311
   CDP C9H12N3O11P2 [cytosol] <=> CDP C9H12N3O11P2 [nucleus]

100. R00314
   Choline C5H14NO [extracellular space] + H+ [extracellular space] <=> Choline C5H14NO [cytosol] + H+ [cytosol]

101. R00327
   CO2 [extracellular space] <=> CO2 [cytosol]

102. R00328
   CO2 [cytosol] <=> CO2 [Golgi apparatus]

103. R00329
   CO2 [cytosol] <=> CO2 [mitochondrion]

104. R00330
   CO2 [nucleus] <=> CO2 [cytosol]

105. R00331
   CO2 [cytosol] <=> CO2 [peroxisome]

106. R00332
   CO2 [cytosol] <=> CO2 [vacuole]

107. R00334
   CoA [cytosol] <=> CoA [mitochondrion]

108. R00335
   CoA [cytosol] <=> CoA [nucleus]

109. R00347
   Cytosine [extracellular space] + H+ [extracellular space] <=> Cytosine [cytosol] + H+ [cytosol]

110. R00351
   CMP C9H12N3O8P [mitochondrion] + CTP C9H12N3O14P3 [cytosol] + 2 H+ [cytosol] <=> CMP C9H12N3O8P [cytosol] + CTP C9H12N3O14P3 [mitochondrion] + 2 H+ [mitochondrion]

111. R00354
   cysL [extracellular space] + H+ [extracellular space] <=> cysL [cytosol] + H+ [cytosol]

112. R00360
   cystL [cytosol] <=> cystL [peroxisome]

113. R00363
   Cytidine [extracellular space] + H+ [extracellular space] <=> Cytidine [cytosol] + H+ [cytosol]

114. R00367
   dad2 [extracellular space] + H+ [extracellular space] <=> dad2 [cytosol] + H+ [cytosol]

115. R00368
   DADP C10H12N5O9P2 [cytosol] <=> DADP C10H12N5O9P2 [nucleus]

116. R00369
   7,8-Diaminononanoate [extracellular space] + H+ [extracellular space] <=> 7,8-Diaminononanoate [cytosol] + H+ [cytosol]

117. R00371
   DCDP C9H12N3O10P2 [cytosol] <=> DCDP C9H12N3O10P2 [nucleus]

118. R00375
   Deoxycytidine [extracellular space] + H+ [extracellular space] <=> Deoxycytidine [cytosol] + H+ [cytosol]

119. R00382
   DGDP C10H12N5O10P2 [cytosol] <=> DGDP C10H12N5O10P2 [nucleus]

120. R00384
   Deoxyguanosine [extracellular space] + H+ [extracellular space] <=> Deoxyguanosine [cytosol] + H+ [cytosol]

121. R00388
   Dihydroxyacetone phosphate [mitochondrion] <=> Dihydroxyacetone phosphate [cytosol]

122. R00390
   7,8-Dihydrofolate [cytosol] <=> 7,8-Dihydrofolate [mitochondrion]

123. R00392
   Dihydroneopterin [cytosol] <=> Dihydroneopterin [mitochondrion]

124. R00396
   Dihydropteroate [cytosol] <=> Dihydropteroate [mitochondrion]

125. R00400
   Deoxyinosine [extracellular space] + H+ [extracellular space] <=> Deoxyinosine [cytosol] + H+ [cytosol]

126. R00405
   H+ [extracellular space] + lacD [extracellular space] <=> H+ [cytosol] + lacD [cytosol]

127. R00403
   2 Ferricytochrome c C42H52FeN8O6S2 [mitochondrion] + lacD [cytosol] <=> 2 Ferrocytochrome c C42H53FeN8O6S2 [mitochondrion] + Pyruvate [cytosol]

128. R00028
   4 Ferrocytochrome c C42H53FeN8O6S2 [mitochondrion] + 6 H+ [mitochondrion] + O2 [mitochondrion] <=> 4 Ferricytochrome c C42H52FeN8O6S2 [mitochondrion] + 6 H+ [cytosol] + 2 H2O [mitochondrion]

129. R00352
   2 Ferricytochrome c C42H52FeN8O6S2 [mitochondrion] + 1.5 H+ [mitochondrion] + Ubiquinol 6 C39H60O4 [mitochondrion] <=> 2 Ferrocytochrome c C42H53FeN8O6S2 [mitochondrion] + 1.5 H+ [cytosol] + Ubiquinone 6 C39H58O4 [mitochondrion]

130. R00786
   2 Ferricytochrome c C42H52FeN8O6S2 [mitochondrion] + lacL [cytosol] <=> 2 Ferrocytochrome c C42H53FeN8O6S2 [mitochondrion] + Pyruvate [cytosol]

131. R00406
   lacD [cytosol] + Pyruvate [mitochondrion] <=> lacD [mitochondrion] + Pyruvate [cytosol]

132. R00407
   H+ [cytosol] + lacD [cytosol] <=> H+ [mitochondrion] + lacD [mitochondrion]

133. R01058
   Pyruvate [cytosol] <=> Pyruvate [extracellular space]

134. R01059
   H+ [extracellular space] + Pyruvate [extracellular space] <=> H+ [cytosol] + Pyruvate [cytosol]

135. R01060
   H+ [cytosol] + Pyruvate [cytosol] <=> H+ [mitochondrion] + Pyruvate [mitochondrion]

136. R01061
   H+ [cytosol] + Pyruvate [cytosol] <=> H+ [peroxisome] + Pyruvate [peroxisome]

137. R00412
   Dolichol phosphate C15H27O4P [cytosol] + GDP-D-mannose [cytosol] <=> Dolichyl phosphate D mannose C21H38O9P [endoplasmic reticulum] + GDP C10H12N5O11P2 [cytosol]

138. R00413
   Dolichol phosphate C15H27O4P [cytosol] + H+ [cytosol] <=> Dolichol phosphate C15H27O4P [endoplasmic reticulum] + H+ [endoplasmic reticulum]

139. R00424
   DTTP C10H13N2O14P3 [extracellular space] <=> DTTP C10H13N2O14P3 [cytosol]

140. R01286
   0.946 DATP C10H12N5O12P3 [cytosol] + 0.666 DCTP C9H12N3O13P3 [cytosol] + 0.645 DTTP C10H13N2O14P3 [cytosol] + 0.666 DGTP C10H12N5O13P3 [cytosol] + 4.4 ATP C10H12N5O13P3 [cytosol] <=> DNA [cell] + 4.4 ADP C10H12N5O10P2 [cytosol] + 4.4 Phosphate [cytosol]

141. R00425
   DUMP C9H11N2O8P [cytosol] <=> DUMP C9H11N2O8P [nucleus]

142. R00428
   Deoxyuridine [extracellular space] + H+ [extracellular space] <=> Deoxyuridine [cytosol] + H+ [cytosol]

143. R00431
   L erythro 4 Hydroxyglutamate C5H8NO5 [cytosol] <=> L erythro 4 Hydroxyglutamate C5H8NO5 [mitochondrion]

144. R00432
   L erythro 4 Hydroxyglutamate C5H8NO5 [cytosol] <=> L erythro 4 Hydroxyglutamate C5H8NO5 [peroxisome]

145. R00433
   D-Erythrose 4-phosphate [cytosol] <=> D-Erythrose 4-phosphate [mitochondrion]

146. R00446
   Ergosterol C28H44O [extracellular space] <=> Ergosterol C28H44O [cytosol]

147. R00447
   Ergosterol C28H44O [endoplasmic reticulum] <=> Ergosterol C28H44O [cytosol]

148. R00448
   Ergosta 5 7 22 24 28 tetraen 3beta ol C28H42O [cytosol] <=> Ergosta 5 7 22 24 28 tetraen 3beta ol C28H42O [endoplasmic reticulum]

149. R00450
   Ethanolamine [extracellular space] <=> Ethanolamine [cytosol]

150. R00451
   Ethanol [extracellular space] <=> Ethanol [cytosol]

151. R00452
   Ethanol [cytosol] <=> Ethanol [mitochondrion]

152. R00453
   c100 [cytosol] <=> c100 [peroxisome]

153. R00454
   c120 [cytosol] <=> c120 [peroxisome]

154. R00456
   c141 [cytosol] <=> c141 [peroxisome]

155. R00459
   c080 [cytosol] <=> c080 [peroxisome]

156. R00460
   c120ACP [mitochondrion] <=> c120ACP [cytosol]

157. R00461
   c140ACP [mitochondrion] <=> c140ACP [cytosol]

158. R00462
   c141ACP [mitochondrion] <=> c141ACP [cytosol]

159. R00463
   c160ACP [mitochondrion] <=> c160ACP [cytosol]

160. R00464
   c161ACP [mitochondrion] <=> c161ACP [cytosol]

161. R00465
   c180ACP [mitochondrion] <=> c180ACP [cytosol]

162. R00466
   c181ACP [mitochondrion] <=> c181ACP [cytosol]

163. R00475
   c140coa [cytosol] + ATP C10H12N5O13P3 [peroxisome] + H2O [peroxisome] <=> ADP C10H12N5O10P2 [peroxisome] + H+ [peroxisome] + Phosphate [peroxisome] + c140coa [peroxisome]

164. R00476
   c141coa [cytosol] + ATP C10H12N5O13P3 [peroxisome] + H2O [peroxisome] <=> ADP C10H12N5O10P2 [peroxisome] + H+ [peroxisome] + Phosphate [peroxisome] + c141coa [peroxisome]

165. R00477
   c160coa [cytosol] + ATP C10H12N5O13P3 [peroxisome] + H2O [peroxisome] <=> ADP C10H12N5O10P2 [peroxisome] + H+ [peroxisome] + Phosphate [peroxisome] + c160coa [peroxisome]

166. R00478
   c161coa [cytosol] + ATP C10H12N5O13P3 [peroxisome] + H2O [peroxisome] <=> ADP C10H12N5O10P2 [peroxisome] + H+ [peroxisome] + Phosphate [peroxisome] + c161coa [peroxisome]

167. R00479
   c180coa [cytosol] + ATP C10H12N5O13P3 [peroxisome] + H2O [peroxisome] <=> ADP C10H12N5O10P2 [peroxisome] + H+ [peroxisome] + Phosphate [peroxisome] + c180coa [peroxisome]

168. R00480
   c181coa [cytosol] + ATP C10H12N5O13P3 [peroxisome] + H2O [peroxisome] <=> ADP C10H12N5O10P2 [peroxisome] + H+ [peroxisome] + Phosphate [peroxisome] + c181coa [peroxisome]

169. R00495
   FAD [cytosol] + FMN C17H19N4O9P [mitochondrion] <=> FAD [mitochondrion] + FMN C17H19N4O9P [cytosol]

170. R00534
   Fe2+ [extracellular space] <=> Fe2+ [cytosol]

171. R00535
   Fe2+ [cytosol] <=> Fe2+ [mitochondrion]

172. R00537
   Fe2+ [mitochondrion] <=> Fe2+ [cytosol]

173. R00536
   Fecosterol C28H46O [extracellular space] <=> Fecosterol C28H46O [cytosol]

174. R00545
   Formate [extracellular space] <=> Formate [cytosol]

175. R00533
   Formate [cytosol] + H+ [cytosol] + Ubiquinone 6 C39H58O4 [mitochondrion] <=> CO2 [cytosol] + Ubiquinol 6 C39H60O4 [mitochondrion]

176. R00546
   Formate [mitochondrion] <=> Formate [cytosol]

177. R00549
   Farnesyl diphosphate [cytosol] <=> Farnesyl diphosphate [mitochondrion]

178. R00552
   D-Fructose [extracellular space] + H+ [extracellular space] <=> D-Fructose [cytosol] + H+ [cytosol]

179. R00561
   Fumarate [extracellular space] + H+ [extracellular space] <=> Fumarate [cytosol] + H+ [cytosol]

180. R00547
   FADH2 [mitochondrion] + Fumarate [cytosol] <=> FAD [mitochondrion] + Succinate [cytosol]

181. R01127
   H+ [extracellular space] + Succinate [extracellular space] <=> H+ [cytosol] + Succinate [cytosol]

182. R01128
   Phosphate [mitochondrion] + Succinate [cytosol] <=> Phosphate [cytosol] + Succinate [mitochondrion]

183. R01132
   Fumarate [mitochondrion] + Succinate [cytosol] <=> Fumarate [cytosol] + Succinate [mitochondrion]

184. R00566
   Sn-Glycero-3-phosphocholine [extracellular space] <=> Sn-Glycero-3-phosphocholine [cytosol]

185. R00570
   Sn-Glycero-3-phospho-1-inositol [extracellular space] <=> Sn-Glycero-3-phospho-1-inositol [cytosol]

186. R00580
   D-Glucose 6-phosphate [cytosol] <=> D-Glucose 6-phosphate [endoplasmic reticulum]

187. R00581
   D-Galactose [extracellular space] + H+ [extracellular space] <=> D-Galactose [cytosol] + H+ [cytosol]

188. R00583
   D-Glucosamine 6-phosphate [extracellular space] <=> D-Glucosamine 6-phosphate [cytosol]

189. R00586
   Glycolaldehyde [extracellular space] <=> Glycolaldehyde [cytosol]

190. R00587
   Glycolaldehyde [cytosol] <=> Glycolaldehyde [mitochondrion]

191. R00594
   GDP-D-mannose [cytosol] + GMP C10H12N5O8P [Golgi apparatus] <=> GDP-D-mannose [Golgi apparatus] + GMP C10H12N5O8P [cytosol]

192. R00595
   GDP C10H12N5O11P2 [Golgi apparatus] + H+ [cytosol] <=> GDP C10H12N5O11P2 [cytosol] + H+ [Golgi apparatus]

193. R00596
   GDP C10H12N5O11P2 [cytosol] <=> GDP C10H12N5O11P2 [nucleus]

194. R00605
   amy [cytosol] <=> amy [vacuole]

195. R00608
   glcD [extracellular space] <=> glcD [cytosol]

196. R00609
   glcD [cytosol] <=> glcD [vacuole]

197. R00612
   glnL [extracellular space] + H+ [extracellular space] <=> glnL [cytosol] + H+ [cytosol]

198. R00611
   glnL [cytosol] + H+ [cytosol] <=> glnL [nucleus] + H+ [nucleus]

199. R00613
   glnL [cytosol] + H+ [vacuole] <=> glnL [vacuole] + H+ [cytosol]

200. R00614
   glnL [vacuole] + H+ [vacuole] <=> glnL [cytosol] + H+ [cytosol]

201. R00633
   Glyoxylate [extracellular space] <=> Glyoxylate [cytosol]

202. R00634
   Glyoxylate [cytosol] <=> Glyoxylate [peroxisome]

203. R00636
   Glycerol 3-phosphate [cytosol] <=> Glycerol 3-phosphate [mitochondrion]

204. R00645
   Glycine [extracellular space] + H+ [extracellular space] <=> Glycine [cytosol] + H+ [cytosol]

205. R00644
   Glycine [cytosol] + H+ [cytosol] <=> Glycine [mitochondrion] + H+ [mitochondrion]

206. R00652
   Guanosine [extracellular space] + H+ [extracellular space] <=> Guanosine [cytosol] + H+ [cytosol]

207. R00653
   Guanosine [cytosol] + H+ [cytosol] <=> Guanosine [mitochondrion] + H+ [mitochondrion]

208. R00656
   Oxidized glutathione [extracellular space] <=> Oxidized glutathione [cytosol]

209. R00660
   Reduced glutathione [extracellular space] <=> Reduced glutathione [cytosol]

210. R00659
   ATP C10H12N5O13P3 [vacuole] + Reduced glutathione [cytosol] + H2O [vacuole] <=> ADP C10H12N5O10P2 [vacuole] + Reduced glutathione [vacuole] + H+ [vacuole] + Phosphate [vacuole]

211. R00666
   GDP C10H12N5O11P2 [mitochondrion] + GTP C10H12N5O14P3 [cytosol] + H+ [cytosol] <=> GDP C10H12N5O11P2 [cytosol] + GTP C10H12N5O14P3 [mitochondrion] + H+ [mitochondrion]

212. R00669
   Guanine [extracellular space] + H+ [extracellular space] <=> Guanine [cytosol] + H+ [cytosol]

213. R00670
   Guanine [cytosol] <=> Guanine [mitochondrion]

214. R00671
   H2O2 [cytosol] <=> H2O2 [nucleus]

215. R00672
   H2O [extracellular space] <=> H2O [cytosol]

216. R00673
   H2O [cytosol] <=> H2O [endoplasmic reticulum]

217. R00674
   H2O [cytosol] <=> H2O [mitochondrion]

218. R00675
   H2O [nucleus] <=> H2O [cytosol]

219. R00676
   H2O [cytosol] <=> H2O [peroxisome]

220. R00677
   H2O [cytosol] <=> H2O [vacuole]

221. R00691
   Bicarbonate [cytosol] <=> Bicarbonate [nucleus]

222. R00693
   H+ [cytosol] + hcysL [cytosol] <=> H+ [peroxisome] + hcysL [peroxisome]

223. R00694
   c160 [extracellular space] <=> c160 [cytosol]

224. R00457
   c160 [cytosol] <=> c160 [peroxisome]

225. R00695
   c161 [extracellular space] <=> c161 [cytosol]

226. R00458
   c161 [cytosol] <=> c161 [peroxisome]

227. R00702
   All trans Hexaprenyl diphosphate C30H49O7P2 [cytosol] <=> All trans Hexaprenyl diphosphate C30H49O7P2 [mitochondrion]

228. R00705
   H+ [mitochondrion] + hisL [mitochondrion] <=> H+ [cytosol] + hisL [cytosol]

229. R00706
   H+ [extracellular space] + hisL [extracellular space] <=> H+ [cytosol] + hisL [cytosol]

230. R00707
   H+ [vacuole] + hisL [cytosol] <=> H+ [cytosol] + hisL [vacuole]

231. R00715
   Hydroxymethylglutaryl CoA C27H39N7O20P3S [cytosol] <=> Hydroxymethylglutaryl CoA C27H39N7O20P3S [mitochondrion]

232. R00727
   H+ [extracellular space] + Hypoxanthine [extracellular space] <=> H+ [cytosol] + Hypoxanthine [cytosol]

233. R00732
   Isoamyl alcohol C5H12O [cytosol] <=> Isoamyl alcohol C5H12O [mitochondrion]

234. R00733
   Isobutyl acetate C6H12O2 [cytosol] <=> Isobutyl acetate C6H12O2 [extracellular space]

235. R00741
   Indole 3 acetaldehyde C10H9NO [extracellular space] <=> Indole 3 acetaldehyde C10H9NO [cytosol]

236. R00742
   Indole 3 acetaldehyde C10H9NO [cytosol] <=> Indole 3 acetaldehyde C10H9NO [mitochondrion]

237. R00746
   H+ [extracellular space] + ileL [extracellular space] <=> H+ [cytosol] + ileL [cytosol]

238. R00747
   H+ [vacuole] + ileL [cytosol] <=> H+ [cytosol] + ileL [vacuole]

239. R00748
   H+ [vacuole] + ileL [vacuole] <=> H+ [cytosol] + ileL [cytosol]

240. R00751
   ileL [mitochondrion] <=> ileL [cytosol]

241. R00755
   Indole 3 acetate C10H8NO2 [cytosol] <=> Indole 3 acetate C10H8NO2 [mitochondrion]

242. R00756
   Indole 3 ethanol C10H11NO [extracellular space] <=> Indole 3 ethanol C10H11NO [cytosol]

243. R00757
   Indole 3 ethanol C10H11NO [cytosol] <=> Indole 3 ethanol C10H11NO [mitochondrion]

244. R00760
   H+ [extracellular space] + Inosine [extracellular space] <=> H+ [cytosol] + Inosine [cytosol]

245. R00761
   H+ [extracellular space] + Myo-Inositol [extracellular space] <=> H+ [cytosol] + Myo-Inositol [cytosol]

246. R00763
   Isopentenyl diphosphate [cytosol] <=> Isopentenyl diphosphate [mitochondrion]

247. R00773
   H+ [extracellular space] + Potassium [extracellular space] <=> H+ [cytosol] + Potassium [cytosol]

248. R00776
   Lanosterol C30H50O [extracellular space] <=> Lanosterol C30H50O [cytosol]

249. R00778
   Lcystin [vacuole] + H+ [vacuole] <=> Lcystin [cytosol] + H+ [cytosol]

250. R00779
   H+ [extracellular space] + leuL [extracellular space] <=> H+ [cytosol] + leuL [cytosol]

251. R00780
   H+ [vacuole] + leuL [cytosol] <=> H+ [cytosol] + leuL [vacuole]

252. R00781
   H+ [vacuole] + leuL [vacuole] <=> H+ [cytosol] + leuL [cytosol]

253. R00787
   H+ [extracellular space] + lacL [extracellular space] <=> H+ [cytosol] + lacL [cytosol]

254. R00788
   H+ [cytosol] + lacL [cytosol] <=> H+ [mitochondrion] + lacL [mitochondrion]

255. R00794
   H+ [extracellular space] + lysL [extracellular space] <=> H+ [cytosol] + lysL [cytosol]

256. R00793
   H+ [cytosol] + lysL [cytosol] <=> H+ [mitochondrion] + lysL [mitochondrion]

257. R00795
   H+ [vacuole] + lysL [cytosol] <=> H+ [cytosol] + lysL [vacuole]

258. R00804
   Mannan C6H10O5 [cytosol] <=> Mannan C6H10O5 [endoplasmic reticulum]

259. R00805
   H+ [extracellular space] + D-Mannose [extracellular space] <=> H+ [cytosol] + D-Mannose [cytosol]

260. R00821
   H+ [mitochondrion] + metL [mitochondrion] <=> H+ [cytosol] + metL [cytosol]

261. R00822
   H+ [extracellular space] + metL [extracellular space] <=> H+ [cytosol] + metL [cytosol]

262. R00836
   1D myo Inositol 1 4 5 trisphosphate C6H9O15P3 [cytosol] <=> 1D myo Inositol 1 4 5 trisphosphate C6H9O15P3 [nucleus]

263. R00839
   Myo-Inositol hexakisphosphate [cytosol] <=> Myo-Inositol hexakisphosphate [nucleus]

264. R00851
   Nicotinate [extracellular space] <=> Nicotinate [cytosol]

265. R00852
   H+ [cytosol] + NADH [cytosol] + Ubiquinone 6 C39H58O4 [mitochondrion] <=> NAD+ [cytosol] + Ubiquinol 6 C39H60O4 [mitochondrion]

266. R00860
   NADP+ [extracellular space] <=> NADP+ [cytosol]

267. R00863
   NAD+ [nucleus] <=> NAD+ [cytosol]

268. R00866
   H+ [extracellular space] + Sodium [cytosol] <=> H+ [cytosol] + Sodium [extracellular space]

269. R00881
   N N bisformyl dityrosine C20H22N2O8 [extracellular space] <=> N N bisformyl dityrosine C20H22N2O8 [cytosol]

270. R00883
   Ammonium [extracellular space] <=> Ammonium [cytosol]

271. R00884
   Ammonium [cytosol] <=> Ammonium [extracellular space]

272. R00885
   Ammonium [cytosol] <=> Ammonium [mitochondrion]

273. R00886
   Ammonium [cytosol] <=> Ammonium [nucleus]

274. R00887
   Ammonium [cytosol] <=> Ammonium [peroxisome]

275. R00892
   H+ [extracellular space] + NMN C11H14N2O8P [extracellular space] <=> H+ [cytosol] + NMN C11H14N2O8P [cytosol]

276. R00890
   H+ [cytosol] + NMN C11H14N2O8P [cytosol] <=> H+ [mitochondrion] + NMN C11H14N2O8P [mitochondrion]

277. R00914
   O2 [extracellular space] <=> O2 [cytosol]

278. R00915
   O2 [cytosol] <=> O2 [endoplasmic reticulum]

279. R00916
   O2 [cytosol] <=> O2 [mitochondrion]

280. R00917
   Oxaloacetate [extracellular space] <=> Oxaloacetate [cytosol]

281. R00918
   H+ [cytosol] + Oxaloacetate [cytosol] <=> H+ [mitochondrion] + Oxaloacetate [mitochondrion]

282. R00921
   c180 [extracellular space] <=> c180 [cytosol]

283. R00922
   c181 [extracellular space] <=> c181 [cytosol]

284. R00933
   H+ [extracellular space] + Ornithine [extracellular space] <=> H+ [cytosol] + Ornithine [cytosol]

285. R00934
   H+ [cytosol] + Ornithine [mitochondrion] <=> H+ [mitochondrion] + Ornithine [cytosol]

286. R00939
   2-Oxoglutarate [mitochondrion] + Oxaloglutarate C7H5O7 [cytosol] <=> 2-Oxoglutarate [cytosol] + Oxaloglutarate C7H5O7 [mitochondrion]

287. R00180
   2-Oxoglutarate [cytosol] + H+ [cytosol] <=> 2-Oxoglutarate [nucleus] + H+ [nucleus]

288. R00181
   2-Oxoglutarate [cytosol] <=> 2-Oxoglutarate [peroxisome]

289. R00942
   Phenylacetaldehyde [extracellular space] <=> Phenylacetaldehyde [cytosol]

290. R00943
   Phenylacetaldehyde [cytosol] <=> Phenylacetaldehyde [mitochondrion]

291. R00944
   Pantetheine 4'-phosphate [cytosol] <=> Pantetheine 4'-phosphate [mitochondrion]

292. R00946
   pantR [cytosol] <=> pantR [mitochondrion]

293. R00947
   Adenosine 3',5'-bisphosphate [cytosol] <=> Adenosine 3',5'-bisphosphate [mitochondrion]

294. R00954
   All trans Pentaprenyl diphosphate C25H41O7P2 [cytosol] <=> All trans Pentaprenyl diphosphate C25H41O7P2 [mitochondrion]

295. R00970
   Phenethyl acetate C10H12O2 [extracellular space] <=> Phenethyl acetate C10H12O2 [cytosol]

296. R00971
   H+ [mitochondrion] + pheL [mitochondrion] <=> H+ [cytosol] + pheL [cytosol]

297. R00972
   H+ [extracellular space] + pheL [extracellular space] <=> H+ [cytosol] + pheL [cytosol]

298. R00976
   H+ [cytosol] + Phosphate [cytosol] <=> H+ [mitochondrion] + Phosphate [mitochondrion]

299. R00977
   H+ [cytosol] + Phosphate [cytosol] <=> H+ [nucleus] + Phosphate [nucleus]

300. R00978
   H+ [cytosol] + Phosphate [cytosol] <=> H+ [peroxisome] + Phosphate [peroxisome]

301. R00979
   H+ [extracellular space] + Phosphate [extracellular space] <=> H+ [cytosol] + Phosphate [cytosol]

302. R00980
   H+ [cytosol] + Phosphate [cytosol] <=> H+ [vacuole] + Phosphate [vacuole]

303. R00992
   H+ [extracellular space] + pntoR [extracellular space] <=> H+ [cytosol] + pntoR [cytosol]

304. R01006
   Protoporphyrinogen IX [cytosol] <=> Protoporphyrinogen IX [mitochondrion]

305. R01017
   H+ [extracellular space] + proL [extracellular space] <=> H+ [cytosol] + proL [cytosol]

306. R01018
   proL [cytosol] <=> proL [mitochondrion]

307. R01021
   5-Phospho-alpha-D-ribose 1-diphosphate [cytosol] <=> 5-Phospho-alpha-D-ribose 1-diphosphate [mitochondrion]

308. R01025
   Phytosphingosine 1 phosphate C18H39NO6P [cytosol] <=> Phytosphingosine 1 phosphate C18H39NO6P [endoplasmic reticulum]

309. R01036
   H+ [cytosol] + Putrescine [extracellular space] <=> H+ [extracellular space] + Putrescine [cytosol]

310. R01064
   Quinolinate [cytosol] <=> Quinolinate [mitochondrion]

311. R01070
   H+ [extracellular space] + Riboflavin C17H20N4O6 [extracellular space] <=> H+ [cytosol] + Riboflavin C17H20N4O6 [cytosol]

312. R01071
   Riboflavin C17H20N4O6 [cytosol] <=> Riboflavin C17H20N4O6 [mitochondrion]

313. R01093
   sbtD [extracellular space] <=> sbtD [cytosol]

314. R01094
   sbtL [extracellular space] <=> sbtL [cytosol]

315. R01099
   H+ [extracellular space] + serL [extracellular space] <=> H+ [cytosol] + serL [cytosol]

316. R01098
   H+ [cytosol] + serL [cytosol] <=> H+ [mitochondrion] + serL [mitochondrion]

317. R01110
   Sulfite [cytosol] <=> Sulfite [extracellular space]

318. R01111
   Sulfate [extracellular space] <=> Sulfate [cytosol]

319. R01112
   Sphinganine 1 phosphate C18H39NO5P [cytosol] <=> Sphinganine 1 phosphate C18H39NO5P [endoplasmic reticulum]

320. R01115
   H+ [cytosol] + Spermidine [extracellular space] <=> H+ [extracellular space] + Spermidine [cytosol]

321. R00430
   H2O [cytosol] + Ubiquinone 6 C39H58O4 [mitochondrion] + Spermidine [cytosol] <=> a_13dampp [cytosol] + a_4abutn [cytosol] + Ubiquinol 6 C39H60O4 [mitochondrion]

322. R00079
   a_4abutn [cytosol] <=> a_4abutn [mitochondrion]

323. R01116
   Spermidine [extracellular space] <=> Spermidine [cytosol]

324. R01119
   H+ [cytosol] + Spermine C10H30N4 [extracellular space] <=> H+ [extracellular space] + Spermine C10H30N4 [cytosol]

325. R01120
   S Squalene 2 3 epoxide C30H50O [endoplasmic reticulum] <=> S Squalene 2 3 epoxide C30H50O [cytosol]

326. R01124
   Squalene C30H50 [cytosol] <=> Squalene C30H50 [endoplasmic reticulum]

327. R01125
   srbL [extracellular space] <=> srbL [cytosol]

328. R01139
   Taurine C2H7NO3S [extracellular space] <=> Taurine C2H7NO3S [cytosol]

329. R01140
   ATP C10H12N5O13P3 [vacuole] + H2O [vacuole] + Taurocholic acid C26H45NO7S [cytosol] <=> ADP C10H12N5O10P2 [vacuole] + H+ [vacuole] + Phosphate [vacuole] + Taurocholic acid C26H45NO7S [vacuole]

330. R01148
   H+ [extracellular space] + Thymidine C10H14N2O5 [extracellular space] <=> H+ [cytosol] + Thymidine C10H14N2O5 [cytosol]

331. R01151
   Thiamine diphosphate [cytosol] <=> Thiamine diphosphate [mitochondrion]

332. R01152
   H+ [extracellular space] + Thiamin [extracellular space] <=> H+ [cytosol] + Thiamin [cytosol]

333. R01159
   H+ [extracellular space] + thrL [extracellular space] <=> H+ [cytosol] + thrL [cytosol]

334. R01158
   H+ [cytosol] + thrL [cytosol] <=> H+ [mitochondrion] + thrL [mitochondrion]

335. R01162
   H+ [cytosol] + Thymine C5H6N2O2 [extracellular space] <=> H+ [extracellular space] + Thymine C5H6N2O2 [cytosol]

336. R01174
   TRDox [cytosol] <=> TRDox [peroxisome]

337. R01175
   TRDrd [cytosol] <=> TRDrd [peroxisome]

338. R01181
   H+ [extracellular space] + Trehalose [extracellular space] <=> H+ [cytosol] + Trehalose [cytosol]

339. R01182
   H+ [cytosol] + Trehalose [cytosol] <=> H+ [Golgi apparatus] + Trehalose [Golgi apparatus]

340. R01186
   H+ [extracellular space] + trpL [extracellular space] <=> H+ [cytosol] + trpL [cytosol]

341. R01185
   H+ [cytosol] + trpL [cytosol] <=> H+ [mitochondrion] + trpL [mitochondrion]

342. R01190
   c140 [extracellular space] <=> c140 [cytosol]

343. R00455
   c140 [cytosol] <=> c140 [peroxisome]

344. R01194
   H+ [extracellular space] + tyrL [extracellular space] <=> H+ [cytosol] + tyrL [cytosol]

345. R01192
   H+ [cytosol] + tyrL [cytosol] <=> H+ [mitochondrion] + tyrL [mitochondrion]

346. R01193
   H+ [cytosol] + tyrL [cytosol] <=> H+ [peroxisome] + tyrL [peroxisome]

347. R01195
   H+ [vacuole] + tyrL [cytosol] <=> H+ [cytosol] + tyrL [vacuole]

348. R01196
   H+ [vacuole] + tyrL [vacuole] <=> H+ [cytosol] + tyrL [cytosol]

349. R01203
   UDPgalactose [cytosol] <=> UDPgalactose [Golgi apparatus]

350. R01213
   H+ [extracellular space] + Uracil [extracellular space] <=> H+ [cytosol] + Uracil [cytosol]

351. R01214
   2 H+ [extracellular space] + Urea CH4N2O [extracellular space] <=> 2 H+ [cytosol] + Urea CH4N2O [cytosol]

352. R01221
   2 H+ [cytosol] + UMP C9H11N2O9P [mitochondrion] + UTP C9H11N2O15P3 [cytosol] <=> 2 H+ [mitochondrion] + UMP C9H11N2O9P [cytosol] + UTP C9H11N2O15P3 [mitochondrion]

353. R01207
   UMP C9H11N2O9P [cytosol] <=> UMP C9H11N2O9P [nucleus]

354. R01223
   H+ [extracellular space] + valL [extracellular space] <=> H+ [cytosol] + valL [cytosol]

355. R01222
   H+ [cytosol] + valL [cytosol] <=> H+ [mitochondrion] + valL [mitochondrion]

356. R01228
   Xanthine [extracellular space] <=> Xanthine [cytosol]

357. R01230
   H+ [extracellular space] + Xanthosine [extracellular space] <=> H+ [cytosol] + Xanthosine [cytosol]

358. R01234
   Zymosterol C27H44O [extracellular space] <=> Zymosterol C27H44O [cytosol]

359. R01248
   pa [cytosol] <=> pa [mitochondrion]

360. R01250
   pe [cytosol] <=> pe [Golgi apparatus]

361. R01251
   pe [cytosol] <=> pe [mitochondrion]

362. R01273
   ps [cytosol] <=> ps [Golgi apparatus]

363. R01274
   ps [cytosol] <=> ps [mitochondrion]

364. R01275
   ptd1ino [cytosol] <=> ptd1ino [nucleus]

365. R01276
   ptd4ino [cytosol] <=> ptd4ino [nucleus]

366. R01282
   2.902 a_13BDglcn [cytosol] + 6.8 ATP C10H12N5O13P3 [cytosol] <=> CARBOHYDRATE [cell] + 6.8 ADP C10H12N5O10P2 [cytosol] + 6.8 Phosphate [cytosol]

367. R01284
   0.324 pa [cytosol] + 0.1 pe [cytosol] + 0.1 pc [cytosol] + 0.229 ptd1ino [cytosol] + 0.038 ps [cytosol] <=> PHOSPHOLIPID [cell]

368. R01285
   1.85 ATP C10H12N5O13P3 [cytosol] + 0.826 GTP C10H12N5O14P3 [cytosol] + 1.031 CTP C9H12N3O14P3 [cytosol] + 0.662 UTP C9H11N2O15P3 [cytosol] <=> RNA [cell] + 1.85 ADP C10H12N5O10P2 [cytosol] + 1.85 Phosphate [cytosol]

369. R01292
   Methanol [extracellular space] <=> Methanol [peroxisome]

370. R01295
   Glyceraldehyde 3-phosphate [peroxisome] <=> Glyceraldehyde 3-phosphate [cytosol]

371. R01296
   Dihydroxyacetone [peroxisome] <=> Dihydroxyacetone [cytosol]

372. R01297
   xu5p [cytosol] <=> xu5p [peroxisome]

373. R01298
   Formaldehyde [peroxisome] <=> Formaldehyde [cytosol]

374. R01299
   manol [extracellular space] <=> manol [cytosol]

375. R01300
   rhamD [extracellular space] <=> rhamD [cytosol]

376. R01304
   a_12pdo [extracellular space] <=> a_12pdo [cytosol]